Transport, periplasmatic in Klebsiella pneumoniae subsp pneumoniae KPNIH12 (part 1 of 3)
Subsystem of AGORA2 Klebsiella pneumoniae subsp pneumoniae KPNIH12, a genome-scale metabolic model of Klebsiella pneumoniae subsp pneumoniae KPNIH12, version 2.01. It holds 490 reactions.
Reactions are grouped by the subsystem they have in other AGORA2 strains.

- (S)-propane-1,2-diol [extracellular] <-> (S)-propane-1,2-diol [periplasm]. (S)-propane-1,2-diol diffusion extracellular to periplasm, no gene assigned.
- (S)-propane-1,2-diol [periplasm] <-> (S)-propane-1,2-diol [cytoplasm]. S-Propane-1,2-diol facilitated transport, periplasmatic, no gene assigned.
- Propane-1,3-diol [extracellular] <-> Propane-1,3-diol [periplasm]. Propane-1,3-diol diffusion extracellular to periplasm, no gene assigned.
- Propane-1,3-diol [periplasm] <-> Propane-1,3-diol [cytoplasm]. 1,3-propanediol transporter via diffusion, periplasmatic, no gene assigned.
- 1,5-Diaminopentane [extracellular] <-> 1,5-Diaminopentane [periplasm]. 1,5-Diaminopentane diffusion extracellular to periplasm, no gene assigned.
- 1,5-Diaminopentane [cytoplasm] + H+ [periplasm] + L-lysine [periplasm] <-> 1,5-Diaminopentane [periplasm] + H+ [cytoplasm] + L-lysine [cytoplasm]. Lysine/Cadaverine antiporter, periplasmatic, no gene assigned.
- H+ [periplasm] + L-lysine [periplasm] <-> H+ [cytoplasm] + L-lysine [cytoplasm]. L-lysine reversible transport via proton symport, periplasmatic, no gene assigned.
- H+ [periplasm] + L-lysine [cytoplasm] -> H+ [cytoplasm] + L-lysine [periplasm]. L-lysine transport out via proton antiport (cytoplasm to extracellular), periplasmatic, no gene assigned.
- L-lysine [extracellular] <-> L-lysine [periplasm]. L-lysine diffusion extracellular to periplasm, no gene assigned.
- 1,5-Diaminopentane [cytoplasm] -> 1,5-Diaminopentane [periplasm]. 1,5-Diaminopentane (cadaverine) export, periplasmatic, no gene assigned.
- 2-Demethylmenaquinone 8 [extracellular] <-> 2-Demethylmenaquinone 8 [periplasm]. 2-Demethylmenaquinone 8 diffusion extracellular to periplasm, no gene assigned.
- 2-Demethylmenaquinone 8 [periplasm] + ATP [cytoplasm] + H2O [cytoplasm] -> 2-Demethylmenaquinone 8 [cytoplasm] + ADP [cytoplasm] + H+ [cytoplasm] + phosphate [cytoplasm]. 2-Demethylmenaquinone 8 uptake via ABC transporter, periplasmatic, no gene assigned.
- 2-Hydroxyphenylacetate [extracellular] <-> 2-Hydroxyphenylacetate [periplasm]. 2-Hydroxyphenylacetate diffusion extracellular to periplasm, no gene assigned.
- 2-Hydroxyphenylacetate [periplasm] + H+ [periplasm] <-> 2-Hydroxyphenylacetate [cytoplasm] + H+ [cytoplasm]. 2-Hydroxyphenylacetate transport in via proton symport reversible, periplasmatic, no gene assigned.
- (3,4-dihydroxyphenyl)acetate [extracellular] <-> (3,4-dihydroxyphenyl)acetate [periplasm]. (3,4-dihydroxyphenyl)acetate diffusion extracellular to periplasm, no gene assigned.
- (3,4-dihydroxyphenyl)acetate [periplasm] + H+ [periplasm] <-> (3,4-dihydroxyphenyl)acetate [cytoplasm] + H+ [cytoplasm]. (3,4-dihydroxyphenyl)acetate transport in via proton symport reversible, periplasmatic, no gene assigned.
- L-dopa [extracellular] <-> L-dopa [periplasm]. L-dopa diffusion extracellular to periplasm, no gene assigned.
- L-dopa [periplasm] + Dopamine [cytoplasm] <-> L-dopa [cytoplasm] + Dopamine [periplasm]. L-Dopa/Dopamine antiport, periplasmatic, no gene assigned.
- Dopamine [extracellular] <-> Dopamine [periplasm]. Dopamine diffusion extracellular to periplasm, no gene assigned.
- 3-Hydroxyphenylacetate [extracellular] <-> 3-Hydroxyphenylacetate [periplasm]. 3-Hydroxyphenylacetate diffusion extracellular to periplasm, no gene assigned.
- 3-Hydroxyphenylacetate [periplasm] + H+ [periplasm] <-> 3-Hydroxyphenylacetate [cytoplasm] + H+ [cytoplasm]. 3-Hydroxyphenylacetate transport in via proton symport reversible, periplasmatic, no gene assigned.
- 4-Aminobutanoate [extracellular] <-> 4-Aminobutanoate [periplasm]. 4-Aminobutanoate diffusion extracellular to periplasm, no gene assigned.
- 4-Aminobutanoate [periplasm] + H+ [periplasm] <-> 4-Aminobutanoate [cytoplasm] + H+ [cytoplasm]. Transport of 4-Aminobutyrate  via Proton Symport, Reversible, periplasmatic, no gene assigned.
- 5-Aminosalicylic Acid (Mesalamine) [extracellular] <-> 5-Aminosalicylic Acid (Mesalamine) [periplasm]. 5-aminosalicylic acid (Mesalamine) diffusion extracellular to periplasm, no gene assigned.
- 5-Aminosalicylic Acid (Mesalamine) [periplasm] <-> 5-Aminosalicylic Acid (Mesalamine) [cytoplasm]. 5-aminosalicylic acid permease, periplasmatic, no gene assigned.
- 5-Fluorouracil [extracellular] <-> 5-Fluorouracil [periplasm]. 5-Fluorouracil diffusion extracellular to periplasm, no gene assigned.
- 5-Fluorouracil [periplasm] <-> 5-Fluorouracil [cytoplasm]. 5-Fluorouracil transport via Faciliated Diffusion, periplasmatic, no gene assigned.
- 7-Aminoclonazepam [extracellular] <-> 7-Aminoclonazepam [periplasm]. 7-Aminoclonazepam diffusion extracellular to periplasm, no gene assigned.
- L-arabinitol [extracellular] <-> L-arabinitol [periplasm]. L-arabinitol diffusion extracellular to periplasm, no gene assigned.
- L-arabinitol [periplasm] + H+ [periplasm] <-> L-arabinitol [cytoplasm] + H+ [cytoplasm]. L-Arabitol Transport in via Proton Symporter, periplasmatic, no gene assigned.
- N-Acetyl-5-Aminosalicylic Acid [cytoplasm] <-> N-Acetyl-5-Aminosalicylic Acid [periplasm]. N-Acetyl-5-Aminosalicylic Acid permease, periplasmatic, no gene assigned.
- N-Acetyl-5-Aminosalicylic Acid [extracellular] <-> N-Acetyl-5-Aminosalicylic Acid [periplasm]. N-Acetyl-5-Aminosalicylic Acid diffusion extracellular to periplasm, no gene assigned.
- Acetaldehyde [extracellular] <-> Acetaldehyde [periplasm]. acetaldehyde diffusion extracellular to periplasm, no gene assigned.
- Acetaldehyde [periplasm] <-> Acetaldehyde [cytoplasm]. Acetaldehyde Reversible Transport, periplasmatic, no gene assigned.
- N-acetyl-D-glucosamine [extracellular] <-> N-acetyl-D-glucosamine [periplasm]. N-acetyl-D-glucosamine diffusion extracellular to periplasm, no gene assigned.
- N-acetyl-D-glucosamine [periplasm] + Phosphoenolpyruvate [cytoplasm] -> N-acetyl-D-glucosamine 6-phosphate(2-) [cytoplasm] + Pyruvate [cytoplasm]. N-Acetyl-D-glucosamine transport via PEP:Pyr PTS, periplasmatic, no gene assigned.
- N-Acetylisoniazid [cytoplasm] <-> N-Acetylisoniazid [periplasm]. N-Acetylisoniazid permease, periplasmatic, no gene assigned.
- N-Acetylisoniazid [extracellular] <-> N-Acetylisoniazid [periplasm]. N-Acetylisoniazid diffusion extracellular to periplasm, no gene assigned.
- (R)-Acetoin [extracellular] <-> (R)-Acetoin [periplasm]. (R)-Acetoin diffusion extracellular to periplasm, no gene assigned.
- (R)-Acetoin [periplasm] <-> (R)-Acetoin [cytoplasm]. R acetoin diffusion, periplasmatic, no gene assigned.
- Acetate [extracellular] <-> Acetate [periplasm]. acetate diffusion extracellular to periplasm, no gene assigned.
- Acetate [periplasm] <-> Acetate [cytoplasm]. acetate transporter, periplasmatic, no gene assigned.
- Adenosine [extracellular] <-> Adenosine [periplasm]. Adenosine diffusion extracellular to periplasm, no gene assigned.
- Adenosine [periplasm] + H+ [periplasm] <-> Adenosine [cytoplasm] + H+ [cytoplasm]. Adenosine Transport Cnt3, periplasmatic, no gene assigned.
- Adenosylcobalamin [extracellular] <-> Adenosylcobalamin [periplasm]. Adenosylcobalamin diffusion extracellular to periplasm, no gene assigned.
- Adenosylcobalamin [periplasm] + ATP [cytoplasm] + H2O [cytoplasm] -> Adenosylcobalamin [cytoplasm] + ADP [cytoplasm] + H+ [cytoplasm] + phosphate [cytoplasm]. Adenosylcobalamin transport via ABC system, periplasmatic, no gene assigned.
- Adenosylcobalamin [cytoplasm] -> Adenosylcobalamin [periplasm]. Release of B12 by SIMPle Diffusion, periplasmatic, no gene assigned.
- 2-Oxoglutarate [extracellular] <-> 2-Oxoglutarate [periplasm]. 2-Oxoglutarate diffusion extracellular to periplasm, no gene assigned.
- 2-Oxoglutarate [periplasm] + H+ [periplasm] <-> 2-Oxoglutarate [cytoplasm] + H+ [cytoplasm]. 2-oxoglutarate reversible transport via symport, periplasmatic, no gene assigned.
- L-alanyl-L-aspartate [extracellular] <-> L-alanyl-L-aspartate [periplasm]. L-alanyl-L-aspartate diffusion extracellular to periplasm, no gene assigned.
- L-alanyl-L-aspartate [periplasm] + ATP [cytoplasm] + H2O [cytoplasm] -> ADP [cytoplasm] + L-alanyl-L-aspartate [cytoplasm] + H+ [cytoplasm] + phosphate [cytoplasm]. L-alanyl-L-aspartate transport via ABC system, periplasmatic, no gene assigned.
- L-alanyl-L-glutamine [extracellular] <-> L-alanyl-L-glutamine [periplasm]. L-alanyl-L-glutamine diffusion extracellular to periplasm, no gene assigned.
- L-alanyl-L-glutamine [periplasm] + ATP [cytoplasm] + H2O [cytoplasm] -> ADP [cytoplasm] + L-alanyl-L-glutamine [cytoplasm] + H+ [cytoplasm] + phosphate [cytoplasm]. L-alanyl-L-glutamine transport via ABC system, periplasmatic, no gene assigned.
- L-alanyl-L-glutamate [extracellular] <-> L-alanyl-L-glutamate [periplasm]. L-alanyl-L-glutamate diffusion extracellular to periplasm, no gene assigned.
- L-alanyl-L-glutamate [periplasm] + ATP [cytoplasm] + H2O [cytoplasm] -> ADP [cytoplasm] + L-alanyl-L-glutamate [cytoplasm] + H+ [cytoplasm] + phosphate [cytoplasm]. L-alanyl-L-glutamate transport via ABC system, periplasmatic, no gene assigned.
- L-alanylglycine [extracellular] <-> L-alanylglycine [periplasm]. L-alanylglycine diffusion extracellular to periplasm, no gene assigned.
- L-alanylglycine [periplasm] + ATP [cytoplasm] + H2O [cytoplasm] -> ADP [cytoplasm] + L-alanylglycine [cytoplasm] + H+ [cytoplasm] + phosphate [cytoplasm]. L-alanylglycine transport via ABC system, periplasmatic, no gene assigned.
- L-alanyl-L-histidine [extracellular] <-> L-alanyl-L-histidine [periplasm]. L-alanyl-L-histidine diffusion extracellular to periplasm, no gene assigned.
- L-alanyl-L-histidine [periplasm] + ATP [cytoplasm] + H2O [cytoplasm] -> ADP [cytoplasm] + L-alanyl-L-histidine [cytoplasm] + H+ [cytoplasm] + phosphate [cytoplasm]. L-alanyl-L-histidine transport via ABC system, periplasmatic, no gene assigned.
- L-alanyl-L-leucine [extracellular] <-> L-alanyl-L-leucine [periplasm]. L-alanyl-L-leucine diffusion extracellular to periplasm, no gene assigned.
- L-alanyl-L-leucine [periplasm] + ATP [cytoplasm] + H2O [cytoplasm] -> ADP [cytoplasm] + L-alanyl-L-leucine [cytoplasm] + H+ [cytoplasm] + phosphate [cytoplasm]. L-alanyl-L-leucine transport via ABC system, periplasmatic, no gene assigned.
- L-alanyl-L-threonine [extracellular] <-> L-alanyl-L-threonine [periplasm]. L-alanyl-L-threonine diffusion extracellular to periplasm, no gene assigned.
- L-alanyl-L-threonine [periplasm] + ATP [cytoplasm] + H2O [cytoplasm] -> ADP [cytoplasm] + L-alanyl-L-threonine [cytoplasm] + H+ [cytoplasm] + phosphate [cytoplasm]. L-alanyl-L-threonine transport via ABC system, periplasmatic, no gene assigned.
- D-alanine [extracellular] <-> D-alanine [periplasm]. D-alanine diffusion extracellular to periplasm, no gene assigned.
- D-alanine [periplasm] + H+ [periplasm] <-> D-alanine [cytoplasm] + H+ [cytoplasm]. D-Alanine Transport via Proton Symport, periplasmatic, no gene assigned.
- L-alanine [extracellular] <-> L-alanine [periplasm]. L-alanine diffusion extracellular to periplasm, no gene assigned.
- L-alanine [periplasm] <-> L-alanine [cytoplasm]. Transport of Alanine via Pat4, periplasmatic, no gene assigned.
- L-alanine [periplasm] + H+ [periplasm] -> L-alanine [cytoplasm] + H+ [cytoplasm]. L-alanine transport in via proton symport, periplasmatic, no gene assigned.
- Allantoin [extracellular] <-> Allantoin [periplasm]. Allantoin diffusion extracellular to periplasm, no gene assigned.
- Allantoin [periplasm] + H+ [periplasm] <-> Allantoin [cytoplasm] + H+ [cytoplasm]. Allatoin transport in via proton symport, periplasmatic, no gene assigned.
- 7-Amino Nitrozepam [extracellular] <-> 7-Amino Nitrozepam [periplasm]. 7-Amino Nitrozepam diffusion extracellular to periplasm, no gene assigned.
- Arabinotriose [extracellular] <-> Arabinotriose [periplasm]. Arabinotriose diffusion extracellular to periplasm, no gene assigned.
- L-arabinose [extracellular] <-> L-arabinose [periplasm]. L-arabinose diffusion extracellular to periplasm, no gene assigned.
- L-arabinose [periplasm] + ATP [cytoplasm] + H2O [cytoplasm] -> ADP [cytoplasm] + L-arabinose [cytoplasm] + H+ [cytoplasm] + phosphate [cytoplasm]. L-arabinose transport via ABC system, periplasmatic (EC 3.6.3.17), no gene assigned.
- Arbutin [extracellular] <-> Arbutin [periplasm]. Arbutin diffusion extracellular to periplasm, no gene assigned.
- Arbutin [periplasm] + Phosphoenolpyruvate [cytoplasm] -> Arbutin 6-phosphate [cytoplasm] + Pyruvate [cytoplasm]. arbutin transport via PEP:Pyr PTS, periplasmatic, no gene assigned.
- L-arginine [extracellular] <-> L-arginine [periplasm]. L-arginine diffusion extracellular to periplasm, no gene assigned.
- L-arginine [periplasm] + Ornithine [cytoplasm] <-> L-arginine [cytoplasm] + Ornithine [periplasm]. Y+Lat2 Utilized Transport, periplasmatic, no gene assigned.
- ATP [cytoplasm] + H2O [cytoplasm] + Ornithine [periplasm] -> ADP [cytoplasm] + H+ [cytoplasm] + Ornithine [cytoplasm] + phosphate [cytoplasm]. ornithine transport via ABC system, periplasmatic (EC 3.6.3.21), no gene assigned.
- Ornithine [extracellular] <-> Ornithine [periplasm]. Ornithine diffusion extracellular to periplasm, no gene assigned.
- arsenite [extracellular] <-> arsenite [periplasm]. arsenite diffusion extracellular to periplasm, no gene assigned.
- arsenite [periplasm] <-> arsenite [cytoplasm]. arsenite transport via diffusion, periplasmatic, no gene assigned.
- arsenate [extracellular] <-> arsenate [periplasm]. arsenate diffusion extracellular to periplasm, no gene assigned.
- arsenate [periplasm] <-> arsenate [cytoplasm]. Arsenate transport via permease, periplasmatic, no gene assigned.
- L-aspartate [extracellular] <-> L-aspartate [periplasm]. L-aspartate diffusion extracellular to periplasm, no gene assigned.
- L-aspartate [periplasm] + ATP [cytoplasm] + H2O [cytoplasm] -> ADP [cytoplasm] + L-aspartate [cytoplasm] + H+ [cytoplasm] + phosphate [cytoplasm]. L-aspartate transport via ABC system, periplasmatic (EC 3.6.3.21), no gene assigned.
- L-aspartate [periplasm] + 2 H+ [periplasm] -> L-aspartate [cytoplasm] + 2 H+ [cytoplasm]. Aspartate transport via proton symport (2 H) irreversible, periplasmatic, no gene assigned.
- L-aspartate [periplasm] + 3 H+ [periplasm] -> L-aspartate [cytoplasm] + 3 H+ [cytoplasm]. L-asparate transport via proton symport (3 H), periplasmatic, no gene assigned.
- (R)-3-hydroxybutyrate [extracellular] <-> (R)-3-hydroxybutyrate [periplasm]. (R)-3-hydroxybutyrate diffusion extracellular to periplasm, no gene assigned.
- (R)-3-hydroxybutyrate [periplasm] <-> (R)-3-hydroxybutyrate [cytoplasm]. Transport of (R)-3-hydroxybutanoate [extraorganism-cytosol](passive), periplasmatic, no gene assigned.
- R R 2 3 Butanediol [extracellular] <-> R R 2 3 Butanediol [periplasm]. R 2 3 Butanediol diffusion extracellular to periplasm, no gene assigned.
- R R 2 3 Butanediol [cytoplasm] <-> R R 2 3 Butanediol [periplasm]. R R butanediol transport inout via diffusion reversible, periplasmatic, no gene assigned.
- butanesulfonate [extracellular] <-> butanesulfonate [periplasm]. butanesulfonate diffusion extracellular to periplasm, no gene assigned.
- ATP [cytoplasm] + butanesulfonate [periplasm] + H2O [cytoplasm] -> ADP [cytoplasm] + butanesulfonate [cytoplasm] + H+ [cytoplasm] + phosphate [cytoplasm]. butanesulfonate transport via ABC system, periplasmatic, no gene assigned.
- Benzamide [periplasm] + H+ [periplasm] <-> Benzamide [cytoplasm] + H+ [cytoplasm]. Benzamide transport via proton symport, periplasm, no gene assigned.
- benzoate [cytoplasm] -> benzoate [periplasm]. beta-glucuronidase reaction product export Benzoate, periplasmatic, no gene assigned.
- benzoate [extracellular] <-> benzoate [periplasm]. benzoate diffusion extracellular to periplasm, no gene assigned.
- chenodeoxycholate [extracellular] <-> chenodeoxycholate [periplasm]. chenodeoxycholate diffusion extracellular to periplasm, no gene assigned.
- calcium(2+) [extracellular] <-> calcium(2+) [periplasm]. calcium(2+) diffusion extracellular to periplasm (EC 3.6.3.8), no gene assigned.
- calcium(2+) [periplasm] + H+ [cytoplasm] -> calcium(2+) [cytoplasm] + H+ [periplasm]. Calcium transport via proton antiport, irreversible, periplasmatic, no gene assigned.
- Cob(I)alamin [extracellular] <-> Cob(I)alamin [periplasm]. Cob(I)alamin diffusion extracellular to periplasm, no gene assigned.
- ATP [cytoplasm] + Cob(I)alamin [periplasm] + H2O [cytoplasm] -> ADP [cytoplasm] + Cob(I)alamin [cytoplasm] + H+ [cytoplasm] + phosphate [cytoplasm]. Cob(1)alamin transport via ABC system, periplasmatic (EC 3.6.3.33), no gene assigned.
- Cob(I)alamin [cytoplasm] -> Cob(I)alamin [periplasm]. Cobalamin secretion, periplasmatic, no gene assigned.
- Cob(II)alamin [extracellular] <-> Cob(II)alamin [periplasm]. Cob(II)alamin diffusion extracellular to periplasm, no gene assigned.
- ATP [cytoplasm] + Cob(II)alamin [periplasm] + H2O [cytoplasm] -> ADP [cytoplasm] + Cob(II)alamin [cytoplasm] + H+ [cytoplasm] + phosphate [cytoplasm]. Cob(II)alamin transport via ABC system, periplasmatic, no gene assigned.
- ATP [cytoplasm] + Cadmium [cytoplasm] + H2O [cytoplasm] -> ADP [cytoplasm] + Cadmium [periplasm] + H+ [cytoplasm] + phosphate [cytoplasm]. cadmium transport out via ABC system, periplasmatic, no gene assigned.
- Cadmium [extracellular] <-> Cadmium [periplasm]. Cadmium diffusion extracellular to periplasm, no gene assigned.
- cellobiose [extracellular] <-> cellobiose [periplasm]. cellobiose diffusion extracellular to periplasm, no gene assigned.
- cellobiose [periplasm] + Phosphoenolpyruvate [cytoplasm] -> 6-Phospho-beta-D-glucosyl-(1,4)-D-glucose [cytoplasm] + Pyruvate [cytoplasm]. cellobiose transport via PEPPyr PTS, periplasmatic, no gene assigned.
- L-cysteinylglycine [extracellular] <-> L-cysteinylglycine [periplasm]. L-cysteinylglycine diffusion extracellular to periplasm, no gene assigned.
- ATP [cytoplasm] + L-cysteinylglycine [periplasm] + H2O [cytoplasm] -> ADP [cytoplasm] + L-cysteinylglycine [cytoplasm] + H+ [cytoplasm] + phosphate [cytoplasm]. L-cysteinylglycine transport via ABC system, periplasmatic, no gene assigned.
- Chloramphenicol [extracellular] <-> Chloramphenicol [periplasm]. Chloramphenicol diffusion extracellular to periplasm, no gene assigned.
- Cholate [extracellular] <-> Cholate [periplasm]. Cholate diffusion extracellular to periplasm, no gene assigned.
- Choline [extracellular] <-> Choline [periplasm]. Choline diffusion extracellular to periplasm, no gene assigned.
- Choline [periplasm] + H+ [periplasm] <-> Choline [cytoplasm] + H+ [cytoplasm]. choline transport via proton symport, reversible, periplasmatic, no gene assigned.
- Citrate [extracellular] <-> Citrate [periplasm]. Citrate diffusion extracellular to periplasm, no gene assigned.
- Citrate [periplasm] + H+ [periplasm] -> Citrate [cytoplasm] + H+ [cytoplasm]. citrate transport in via proton symport, periplasmatic, no gene assigned.
- ATP [cytoplasm] + 2 Citrate [periplasm] + Fe3+ [periplasm] + H2O [cytoplasm] -> ADP [cytoplasm] + 2 Citrate [cytoplasm] + Fe3+ [cytoplasm] + H+ [cytoplasm] + phosphate [cytoplasm]. iron (III) dicitrate transport via ABC system, periplasmatic, no gene assigned.
- Chloride [extracellular] <-> Chloride [periplasm]. Chloride diffusion extracellular to periplasm, no gene assigned.
- Chloride [periplasm] <-> Chloride [cytoplasm]. Major Facilitator(MFS) TCDB:2.A.1.14.6, periplasmatic, no gene assigned.
- CO2 [extracellular] <-> CO2 [periplasm]. carbon dioxide diffusion extracellular to periplasm, no gene assigned.
- CO2 [periplasm] <-> CO2 [cytoplasm]. CO2 Transporter via Diffusion, periplasmatic, no gene assigned.
- Co2+ [extracellular] <-> Co2+ [periplasm]. Co2+ diffusion extracellular to periplasm, no gene assigned.
- Co2+ [cytoplasm] <-> Co2+ [periplasm]. cobalt transport in/out via permease (no H+), periplasmatic, no gene assigned.
- cytosine [extracellular] <-> cytosine [periplasm]. cytosine diffusion extracellular to periplasm, no gene assigned.
- cytosine [periplasm] + H+ [periplasm] -> cytosine [cytoplasm] + H+ [cytoplasm]. cytosine transport in via proton symport, periplasmatic, no gene assigned.
- Cu2+ [extracellular] <-> Cu2+ [periplasm]. Cu2+ diffusion extracellular to periplasm, no gene assigned.
- ATP [cytoplasm] + Cu2+ [periplasm] + H2O [cytoplasm] -> ADP [cytoplasm] + Cu2+ [cytoplasm] + H+ [cytoplasm] + phosphate [cytoplasm]. Copper transport via ABC system, periplasmatic, no gene assigned.
- ATP [cytoplasm] + Cu2+ [cytoplasm] + H2O [cytoplasm] -> ADP [cytoplasm] + Cu2+ [periplasm] + H+ [cytoplasm] + phosphate [cytoplasm]. Copper export via ATPase, periplasmatic, no gene assigned.
- Cytidine [extracellular] <-> Cytidine [periplasm]. Cytidine diffusion extracellular to periplasm, no gene assigned.
- Cytidine [periplasm] + H+ [periplasm] <-> Cytidine [cytoplasm] + H+ [cytoplasm]. Cytidine Transport in via Proton Symport, Reversible, periplasmatic, no gene assigned.
- Clonazepam [extracellular] <-> Clonazepam [periplasm]. Clonazepam diffusion extracellular to periplasm, no gene assigned.
- Diacetyl [cytoplasm] + H+ [periplasm] -> Diacetyl [periplasm] + H+ [cytoplasm]. diacetyl transport out via proton antiport, periplasmatic, no gene assigned.
- Diacetyl [extracellular] <-> Diacetyl [periplasm]. Diacetyl diffusion extracellular to periplasm, no gene assigned.
- 2-deoxyadenosine [extracellular] <-> 2-deoxyadenosine [periplasm]. 2-deoxyadenosine diffusion extracellular to periplasm, no gene assigned.
- 2-deoxyadenosine [periplasm] + H+ [periplasm] <-> 2-deoxyadenosine [cytoplasm] + H+ [cytoplasm]. deoxyadenosine transport in via proton symport reversible, periplasmatic, no gene assigned.
- deoxycholic acid [extracellular] <-> deoxycholic acid [periplasm]. deoxycholic acid diffusion extracellular to periplasm, no gene assigned.
- Deoxycytidine [extracellular] <-> Deoxycytidine [periplasm]. Deoxycytidine diffusion extracellular to periplasm, no gene assigned.
- Deoxycytidine [periplasm] + H+ [periplasm] <-> Deoxycytidine [cytoplasm] + H+ [cytoplasm]. deoxycytidine transport in via proton symport reversible, periplasmatic, no gene assigned.
- Gemcitabine [extracellular] <-> Gemcitabine [periplasm]. Gemcitabine diffusion extracellular to periplasm, no gene assigned.
- Gemcitabine + H2O + H+ -> 2,2-Difluorodeoxyuridine + Ammonium in the periplasm. Cytidine Deaminase (Gemcitabine), periplasmatic, no gene assigned.
- 2,2-Difluorodeoxyuridine [extracellular] <-> 2,2-Difluorodeoxyuridine [periplasm]. 2,2-Difluorodeoxyuridine diffusion extracellular to periplasm, no gene assigned.
- glycochenodeoxycholate [extracellular] <-> glycochenodeoxycholate [periplasm]. glycochenodeoxycholate diffusion extracellular to periplasm, no gene assigned.
- Deoxyguanosine [extracellular] <-> Deoxyguanosine [periplasm]. Deoxyguanosine diffusion extracellular to periplasm, no gene assigned.
- Deoxyguanosine [periplasm] + H+ [periplasm] -> Deoxyguanosine [cytoplasm] + H+ [cytoplasm]. deoxyguanosine transport in via proton symport, periplasmatic, no gene assigned.
- 2,3-dihydroxicinnamic acid [extracellular] <-> 2,3-dihydroxicinnamic acid [periplasm]. 2,3-dihydroxicinnamic acid diffusion extracellular to periplasm, no gene assigned.
- 2,3-dihydroxicinnamic acid [periplasm] + H+ [periplasm] <-> 2,3-dihydroxicinnamic acid [cytoplasm] + H+ [cytoplasm]. 2,3-dihydroxicinnamic acid transport in via proton symport reversible, periplasmatic, no gene assigned.
- 3-(2,3-Dihydroxyphenyl)propanoate [extracellular] <-> 3-(2,3-Dihydroxyphenyl)propanoate [periplasm]. 3-(2,3-Dihydroxyphenyl)propanoate diffusion extracellular to periplasm, no gene assigned.
- 3-(2,3-Dihydroxyphenyl)propanoate [periplasm] + H+ [periplasm] <-> 3-(2,3-Dihydroxyphenyl)propanoate [cytoplasm] + H+ [cytoplasm]. 3-(2,3-Dihydroxyphenyl)propanoate transport in via proton symport reversible, periplasmatic, no gene assigned.
- Deoxyinosine [extracellular] <-> Deoxyinosine [periplasm]. Deoxyinosine diffusion extracellular to periplasm, no gene assigned.
- Deoxyinosine [periplasm] + H+ [periplasm] -> Deoxyinosine [cytoplasm] + H+ [cytoplasm]. deoxyinosine transport in via proton symport, periplasmatic, no gene assigned.
- Dimethyl sulfoxide [extracellular] <-> Dimethyl sulfoxide [periplasm]. Dimethyl sulfoxide diffusion extracellular to periplasm, no gene assigned.
- Dimethyl sulfide [extracellular] <-> Dimethyl sulfide [periplasm]. Dimethyl sulfide diffusion extracellular to periplasm, no gene assigned.
- 2-deoxy-D-ribose [extracellular] <-> 2-deoxy-D-ribose [periplasm]. 2-deoxy-D-ribose diffusion extracellular to periplasm, no gene assigned.
- ATP [cytoplasm] + 2-deoxy-D-ribose [periplasm] + H2O [cytoplasm] -> ADP [cytoplasm] + 2-deoxy-D-ribose [cytoplasm] + H+ [cytoplasm] + phosphate [cytoplasm]. Deoxyribose transport via ABC system, periplasmatic, no gene assigned.
- Deoxyuridine [extracellular] <-> Deoxyuridine [periplasm]. Deoxyuridine diffusion extracellular to periplasm, no gene assigned.
- Deoxyuridine [periplasm] + H+ [periplasm] -> Deoxyuridine [cytoplasm] + H+ [cytoplasm]. deoxyuridine transport in via proton symport, periplasmatic, no gene assigned.
- Ethanolamine [extracellular] <-> Ethanolamine [periplasm]. etha[c] diffusion extracellular to periplasm, no gene assigned.
- Ethanolamine [periplasm] + H+ [periplasm] -> Ethanolamine [cytoplasm] + H+ [cytoplasm]. Ethanolamine transport in via proton symport, periplasmatic, no gene assigned.
- ethanesulfonate [extracellular] <-> ethanesulfonate [periplasm]. ethanesulfonate diffusion extracellular to periplasm, no gene assigned.
- ATP [cytoplasm] + ethanesulfonate [periplasm] + H2O [cytoplasm] -> ADP [cytoplasm] + ethanesulfonate [cytoplasm] + H+ [cytoplasm] + phosphate [cytoplasm]. ethanesulfonate transport via ABC system, periplasmatic, no gene assigned.
- Ethanol [extracellular] <-> Ethanol [periplasm]. ethanol diffusion extracellular to periplasm, no gene assigned.
- Ethanol [periplasm] + H+ [periplasm] <-> Ethanol [cytoplasm] + H+ [cytoplasm]. ethanol reversible transport via proton symport, periplasmatic, no gene assigned.
- formaldehyde [extracellular] <-> formaldehyde [periplasm]. formaldehyde diffusion extracellular to periplasm, no gene assigned.
- formaldehyde [periplasm] <-> formaldehyde [cytoplasm]. Free Diffusion, periplasmatic, no gene assigned.